One subsystem of Path2Models BMID000000140601, a genome-scale metabolic model of Thermodesulfobium narugense DSM 14796: 1 reaction and 1 gene.
The model assigns no subsystems; reactions are grouped by the KEGG pathway of their KEGG reaction, so a group may be only a fragment of its pathway. Arrows are two-way because the pipeline did not curate directions.

1. R06891, EC 1.1.1.-
   H(+) + NADH(2-) + 4'-hydroxyacetophenone <-> 4-(1-hydroxyethyl)phenol + NAD(+)  (intracellular)
   Genes: Thena_0457

Subsystem: Bisphenol degradation